VYCS01-draft (chinnyy/Gapseq_sponge_MAGs): L-lysine biosynthesis IV
Organism: an organism or community that the file does not name
14 reactions and 5 genes.

reaction | equation | compartment | EC | gene rule | PMID
rxn00202_c0: acetyl-CoA:2-oxoglutarate C-acetyltransferase (thioester-hydrolysing, carboxymethyl forming) | H+ + CoA + Homocitrate <-> H2O + Acetyl-CoA + 2-Oxoglutarate | cytosol | 2.3.3.14, 4.1.3.21 | contig_1_1014914_1016392 or contig_1_152277_151234 | -
rxn00510_c0: N6-(L-1,3-Dicarboxypropyl)-L-lysine:NAD+ oxidoreductase (L-lysine-forming) | H2O + NAD + Saccharopine <-> H+ + NADH + 2-Oxoglutarate + L-Lysine | cytosol | 1.5.1.7 | contig_1_1397730_1398926 | -
rxn01423_c0: L-2-Aminoadipate:2-oxoglutarate aminotransferase | 2-Oxoglutarate + L-2-Aminoadipate <-> L-Glutamate + 2-Oxoadipate | cytosol | 2.6.1.39 | - | -
rxn01663_c0: N6-(L-1,3-Dicarboxypropyl)-L-lysine:NADP+ oxidoreductase | H2O + NADP + Saccharopine <-> H+ + NADPH + L-Glutamate + 2-Aminoadipate 6-semialdehyde | cytosol | 1.5.1.10 | contig_1_1397730_1398926 | -
rxn00505_c0: Isocitrate:NAD+ oxidoreductase (decarboxylating) | NAD + Isocitrate -> CO2 + NADH + 2-Oxoglutarate | cytosol | 1.1.1.87, 1.1.1.286 | contig_1_1016431_1017438 | -
rxn01419_c0: (1R,2S)-1-hydroxybutane-1,2,4-tricarboxylate:NAD+ oxidoreductase (decarboxylating) | NAD + Homoisocitrate -> CO2 + NADH + 2-Oxoadipate | cytosol | 1.1.1.87, 1.1.1.286 | contig_1_1016431_1017438 | -
rxn02466_c0: 2-Hydroxybutane-1,2,4-tricarboxylate hydro-lyase | Homocitrate <-> H2O + cis-Homoaconitate | cytosol | 4.2.1.114 | contig_1_88020_86623 | -
rxn03034_c0: Homoisocitrate hydro-lyase | Homoisocitrate <-> H2O + cis-Homoaconitate | cytosol | 4.2.1.114 | contig_1_88020_86623 | -
rxn10595_c0: (R)-(homo)2citrate dehydratase | (R)-(homo)2citrate <-> H2O + cis-(homo)2aconitate | cytosol | 4.2.1.114 | contig_1_88020_86623 | -
rxn10468_c0: cis-(homo)2aconitate hydrolase | H2O + cis-(homo)2aconitate <-> (-)threo-iso(homo)2citrate | cytosol | 4.2.1.114 | contig_1_88020_86623 | -
rxn10596_c0: (R)-(homo)3citrate dehydratase | (R)-(homo)3citrate <-> H2O + cis-(homo)3aconitate | cytosol | 4.2.1.114 | contig_1_88020_86623 | -
rxn10469_c0: cis-(homo)3aconitate hydrolase | H2O + cis-(homo)3aconitate <-> (-)threo-iso(homo)3citrate | cytosol | 4.2.1.114 | contig_1_88020_86623 | -
rxn15056_c0: Isocitrate:NAD+ oxidoreductase (decarboxylating) | NAD + D-threo-Isocitric acid -> CO2 + NADH + 2-Oxoglutarate | cytosol | 1.1.1.87, 1.1.1.286 | contig_1_1016431_1017438 | -
rxn15057_c0: Isocitrate:NAD+ oxidoreductase (decarboxylating) | NAD + D-erythro-Isocitric acid -> CO2 + NADH + 2-Oxoglutarate | cytosol | 1.1.1.87, 1.1.1.286 | contig_1_1016431_1017438 | -

Genes: contig_1_1014914_1016392, contig_1_152277_151234, contig_1_1016431_1017438, contig_1_1397730_1398926, contig_1_88020_86623